MetaCyc:Calvin-Benson-Bassham cycle in an organism or community that the file does not name
Subsystem of Model Exported from COBRA Toolbox (emilpaulitz/PCM), a genome-scale metabolic model of an organism or community that the file does not name. It holds 11 reactions and 40 genes.

1. D-Fructose-1,6-bisphosphate 1-phosphohydrolase (R00762), EC 3.1.3.11
   H2O, water + Fructose 1,6-bisphosphate -> Orthophosphate + 2 H+, proton + D-Fructose 6-phosphate  (chloroplast)
   Genes: lcl_NC_062968.1_prot_XP_047975027.1_5462

2. D-glyceraldehyde-3-phosphate:NADP+ oxidoreductase (phosphorylating) (R01063), EC 1.2.1.13, 1.2.1.59
   NADPH + H+, proton + 3-Phospho-D-glyceroyl phosphate -> NADP+ + Orthophosphate + Glyceraldehyde 3-phosphate  (chloroplast)
   Genes: ((lcl_NC_062967.1_prot_XP_047969274.1_8284 or lcl_NC_062968.1_prot_XP_047978117.1_823) and (lcl_NC_062965.1_prot_XP_047960645.1_7199 or lcl_NC_062965.1_prot_XP_047960721.1_7198 or lcl_NC_062968.1_prot_XP_047980866.1_3618 or lcl_NC_062968.1_prot_XP_047980867.1_3619)) or ((lcl_NC_062965.1_prot_XP_047960645.1_7199 or lcl_NC_062965.1_prot_XP_047960721.1_7198 or lcl_NC_062968.1_prot_XP_047980866.1_3618 or lcl_NC_062968.1_prot_XP_047980867.1_3619) and (lcl_NC_062967.1_prot_XP_047969274.1_8284 or lcl_NC_062968.1_prot_XP_047978117.1_823))

3. D-glyceraldehyde-3-phosphate aldose-ketose-isomerase (R01015), EC 5.3.1.1
   Glyceraldehyde 3-phosphate <-> Dihydroxyacetone phosphate  (chloroplast)
   Genes: LOC125190300 or lcl_NC_062969.1_prot_XP_047943528.1_1829

4. D-fructose-1,6-bisphosphate D-glyceraldehyde-3-phosphate-lyase (glycerone-phosphate-forming) (R01068), EC 4.1.2.13
   Fructose 1,6-bisphosphate <-> 4 H+, proton + Dihydroxyacetone phosphate + Glyceraldehyde 3-phosphate  (chloroplast)
   Genes: LOC125186428 or LOC125214326 or LOC125214346 or lcl_NC_062967.1_prot_XP_047971265.1_9161 or lcl_NC_062967.1_prot_XP_047971294.1_6702 or lcl_NC_062969.1_prot_XP_047938742.1_1811

5. D-Fructose 6-phosphate:D-glyceraldehyde-3-phosphate glycolaldehyde transferase (R01067), EC 2.2.1.1
   D-Fructose 6-phosphate + Glyceraldehyde 3-phosphate <-> 2 H+, proton + Xylulose 5-phosphate + Erythrose 4-phosphate  (chloroplast)
   Genes: LOC125219445 or LOC125222444 or lcl_NC_062968.1_prot_XP_047977377.1_7678 or lcl_NC_062968.1_prot_XP_047981022.1_4413

6. D-Ribulose-5-phosphate 3-epimerase (R01529), EC 5.1.3.1
   Ribulose 5-phosphate <-> Xylulose 5-phosphate  (chloroplast)
   Genes: LOC125200891 or LOC125216876 or lcl_NC_062965.1_prot_XP_047954670.1_4517 or lcl_NC_062965.1_prot_XP_047954671.1_4518 or lcl_NC_062967.1_prot_XP_047974614.1_4618

7. sedoheptulose 1,7-bisphosphate D-glyceraldehyde-3-phosphate-lyase (R01829), EC 4.1.2.13
   Sedoheptulose 1,7-bisphosphate <-> Dihydroxyacetone phosphate + Erythrose 4-phosphate  (chloroplast)
   Genes: LOC125186428 or LOC125214326 or LOC125214346 or lcl_NC_062967.1_prot_XP_047971265.1_9161 or lcl_NC_062967.1_prot_XP_047971294.1_6702 or lcl_NC_062969.1_prot_XP_047938742.1_1811

8. Sedoheptulose 1,7-bisphosphate 1-phosphohydrolase (R01845), EC 3.1.3.11, 3.1.3.37
   H2O, water + Sedoheptulose 1,7-bisphosphate -> Orthophosphate + Sedoheptulose 7-phosphate  (chloroplast)
   Genes: LOC125201043 or lcl_NC_062965.1_prot_XP_047954878.1_243

9. Ru5P kinase (Ru5PK_h), EC 2.7.1.19
   Adenosine 5-triphosphate + Ribulose 5-phosphate -> Adenosine 5-diphosphate + H+, proton + Ribulose 1,5-bisphosphate  (chloroplast)
   Genes: LOC125210968 or LOC125213975 or lcl_NC_062967.1_prot_XP_047966587.1_7104 or lcl_NC_062967.1_prot_XP_047970760.1_849

10. ATP:3-phospho-D-glycerate 1-phosphotransferase (R01512), EC 2.7.2.3
   Adenosine 5-triphosphate + 3-Phosphoglycerate <-> Adenosine 5-diphosphate + 3-Phospho-D-glyceroyl phosphate  (chloroplast)
   Genes: LOC125194092 or lcl_NC_062969.1_prot_XP_047944677.1_5291 or lcl_NC_062970.1_prot_XP_047948073.1_5818 or lcl_NC_062970.1_prot_XP_047948434.1_5817

11. RuBisCO (RBC_h), EC 4.1.1.39
   H2O, water + CO2, carbon dioxide + Ribulose 1,5-bisphosphate -> 2 H+, proton + 2 3-Phosphoglycerate + rubisco carboxylation/oxygenation constraint  (chloroplast)
   Genes: ((lcl_NC_062967.1_prot_XP_047970546.1_9495 or rbcL_GeneID:54110977_ribulose) and At1g67090) or ((lcl_NC_062967.1_prot_XP_047970546.1_9495 or rbcL_GeneID:54110977_ribulose) and At5g38410) or ((lcl_NC_062967.1_prot_XP_047970546.1_9495 or rbcL_GeneID:54110977_ribulose) and At5g38420) or ((lcl_NC_062967.1_prot_XP_047970546.1_9495 or rbcL_GeneID:54110977_ribulose) and At5g38430)